One subsystem of reconB (resendislab/Modeling_Heterogeneity_Cancer_Metabolism_MICOM), a genome-scale metabolic model of Homo sapiens: 29 reactions and 21 genes.

1. dimethylallyltranstransferase, EC 2.5.1.1
   prenyl diphosphate(3-) + isopentenyl diphosphate(3-) → diphosphate(3-) + geranyl diphosphate(3-)  (cytoplasm)
   Genes: GGPS1 [HGNC:4249]
   Evidence: PMID 17477828, 17477829

2. geranyltranstransferase, EC 2.5.1.10
   isopentenyl diphosphate(3-) + geranyl diphosphate(3-) → diphosphate(3-) + 2-trans,6-trans-farnesyl diphosphate(3-)  (cytoplasm)
   Genes: GGPS1 [HGNC:4249]
   Evidence: PMID 17477828, 17477829

3. hydroxymethylglutaryl-CoA lyase, EC 4.1.3.4
   (3S)-3-hydroxy-3-methylglutaryl-CoA → acetyl-CoA(4-) + acetoacetate  (mitochondrion)
   Genes: HMGCLL1 [HGNC:21359] or HMGCL [HGNC:5005]
   Evidence: PMID 11129331

4. hydroxymethylglutaryl-CoA lyase, EC 4.1.3.4
   (3S)-3-hydroxy-3-methylglutaryl-CoA → acetyl-CoA(4-) + acetoacetate  (peroxisome)
   Genes: HMGCL [HGNC:5005]
   Evidence: PMID 11111079
   Note: TV NJ added peroxisomal version - see Olivier Biochimica et Biophysica Act 1529 (2000) 89-102

5. acetyl-CoA C-acetyltransferase, mitochondrial, EC 2.3.1.9
   2 acetyl-CoA(4-) → acetoacetyl-CoA(4-) + coenzyme A(4-)  (peroxisome)
   Genes: ACAT2 [HGNC:94]
   Evidence: PMID 11108725
   Note: NCD NJ - added peroxisomal version

6. (S)-3-Hydroxy-3-methylglutaryl-CoA acetoacetyl-CoA-lyase (CoA-acetylating) Synthesis and degradation of ketone bodies / Valine, leucine and isoleucine degradation / Butanoate metabolism EC:2.3.3.10
   H+ + coenzyme A(4-) + (3S)-3-hydroxy-3-methylglutaryl-CoA ⇌ acetyl-CoA(4-) + acetoacetyl-CoA(4-) + H2O  (peroxisome)
   Genes: HMGCS1 [HGNC:5007]
   Evidence: PMID 11087424, 11108725, 1358203, 7893153

7. isopentenyl-diphosphate D-isomerase, EC 5.3.3.2
   isopentenyl diphosphate(3-) ⇌ prenyl diphosphate(3-)  (peroxisome)
   Genes: IDI2 [HGNC:23487] or IDI1 [HGNC:5387]
   Evidence: PMID 11111079
   Note: peroxisomal version - NJ

8. dimethylallyltranstransferase, EC 2.5.1.1
   prenyl diphosphate(3-) + isopentenyl diphosphate(3-) → geranyl diphosphate(3-) + diphosphate(3-)  (peroxisome)
   Genes: FDPS [HGNC:3631]
   Evidence: PMID 8188698
   Note: peroxisomal version - NJ

9. geranyltranstransferase, EC 2.5.1.10
   isopentenyl diphosphate(3-) + geranyl diphosphate(3-) → diphosphate(3-) + 2-trans,6-trans-farnesyl diphosphate(3-)  (peroxisome)
   Genes: FDPS [HGNC:3631]
   Evidence: PMID 8188698
   Note: peroxisomal version - NJ

10. C-14 sterol reductase, EC 1.3.1.70
   H+ + 4,4-dimethyl-5alpha-cholesta-8,14,24-trien-3beta-ol + NADPH(4-) → 14-demethyllanosterol + NADP(3-)  (endoplasmic reticulum)
   Genes: TM7SF2 [HGNC:11863]
   Evidence: PMID 16784888
   Note: NCD ER version NJ

11. C-4 sterol methyl oxidase (4,4-dimethylzymosterol)
   3 dioxygen + 3 H+ + 3 NADPH(4-) + 14-demethyllanosterol → 4 H2O + 3 NADP(3-) + 4beta-methylzymosterol-4alpha-carboxylic acid  (endoplasmic reticulum)
   Genes: MSMO1 [HGNC:10545]
   Note: EC 1.-.-.- NCD ER version NJ

12. C-3 sterol dehydrogenase (4-methylzymosterol)
   NADP(3-) + 4beta-methylzymosterol-4alpha-carboxylic acid → H+ + NADPH(4-) + 3-dehydro-4-methylzymosterol + CO2  (endoplasmic reticulum)
   Genes: NSDHL [HGNC:13398]
   Evidence: PMID 10710235, 14506130
   Note: NCD ER version NJ

13. C-4 methyl sterol oxidase
   dioxygen + NADP(3-) + 3-dehydro-4-methylzymosterol → H+ + NADPH(4-) + CO2 + zymosterol intermediate 2  (endoplasmic reticulum)
   Genes: NSDHL [HGNC:13398]
   Note: double check rxn specifics - see lit ref: Marijanovic, Molecular Endocrinology 2003 17:1715-1725 ER version NJ

14. C-3 sterol keto reductase (zymosterol)
   H+ + NADPH(4-) + zymosterol intermediate 2 → NADP(3-) + zymosterol  (endoplasmic reticulum)
   Genes: HSD17B4 [HGNC:5213]
   Evidence: PMID 12829805

15. Lanosterol,NADPH:oxygen oxidoreductase (14-methyl cleaving) Biosynthesis of steroids EC:1.14.13.70
   3 dioxygen + 2 H+ + 3 NADPH(4-) + lanosterol ⇌ 4 H2O + 4,4-dimethyl-5alpha-cholesta-8,14,24-trien-3beta-ol + 3 NADP(3-) + formate  (endoplasmic reticulum)
   Genes: CYP51A1 [HGNC:2649]
   Evidence: PMID 11969204, 7946524

16. lanosterol D24-reductase Biosynthesis of steroids EC:1.3.1.72
   NADP(3-) + 5alpha-cholest-7-en-3beta-ol ⇌ H+ + NADPH(4-) + 5alpha-cholesta-7,24-dien-3beta-ol  (endoplasmic reticulum)
   Genes: DHCR24 [HGNC:2859]
   Evidence: PMID 7946524

17. 24-dehydrocholesterol reductase [Precursor]
   FADH2(2-) + 5alpha-cholesta-7,24-dien-3beta-ol → FAD + 5alpha-cholest-7-en-3beta-ol  (endoplasmic reticulum)
   Genes: CYP7A1 [HGNC:2651] or DHCR24 [HGNC:2859]
   Evidence: PMID 17984220, 19520779, 19520780
   Note: lanosterol -> cholesterol pathway FAD known to be cofactor, other details missing NJ

18. Lathosterol oxidase, EC 1.3.3.2
   dioxygen + H+ + NADPH(4-) + 5alpha-cholest-7-en-3beta-ol → cholesta-5,7-dien-3beta-ol + 2 H2O + NADP(3-)  (endoplasmic reticulum)
   Genes: SC5D [HGNC:10547] or CYP7A1 [HGNC:2651]
   Evidence: PMID 10344195
   Note: lanosterol -> cholesterol pathway NJ

19. 7-dehydrocholesterol reductase, EC 1.3.1.21
   cholesta-5,7-dien-3beta-ol + H+ + NADPH(4-) → NADP(3-) + cholesterol  (endoplasmic reticulum)
   Genes: DHCR7 [HGNC:2860]
   Evidence: PMID 15670717
   Note: lanosterol -> cholesterol pathway see paper refs Moebius et al PNAS 95:1899-1902 - check/re-check lit for more specific details (NADPH known to be cofactor - also NADH?, possibly rev?) NJ

20. delta24-sterol reductase Biosynthesis of steroids EC:1.3.1.72
   H+ + NADPH(4-) + zymosterol ⇌ NADP(3-) + 5alpha-cholest-8-en-3beta-ol  (endoplasmic reticulum)
   Genes: DHCR24 [HGNC:2859]
   Evidence: PMID 12162789, 9291139, 9638657

21. 3-beta-hydroxysteroid-delta(8),delta(7)-isomerase, EC 5.3.3.5
   5alpha-cholest-8-en-3beta-ol → 5alpha-cholest-7-en-3beta-ol  (endoplasmic reticulum)
   Genes: EBP [HGNC:3133]
   Evidence: PMID 10391219
   Note: involved in lanosterol -> cholesterol pathway NJ

22. Lathosterol oxidase, EC 1.3.3.2
   dioxygen + H+ + NADPH(4-) + 5alpha-cholesta-7,24-dien-3beta-ol → 2 H2O + NADP(3-) + 7-dehydrodesmosterol  (endoplasmic reticulum)
   Genes: SC5D [HGNC:10547]
   Evidence: PMID 10344195
   Note: lanosterol -> cholesterol pathway NJ

23. 7-dehydrocholesterol reductase, EC 1.3.1.21
   H+ + NADPH(4-) + 7-dehydrodesmosterol → NADP(3-) + desmosterol  (endoplasmic reticulum)
   Genes: DHCR7 [HGNC:2860]
   Evidence: PMID 9465114
   Note: lanosterol -> cholesterol pathway see paper refs Moebius et al PNAS 95:1899-1902 - check/re-check lit for more specific details (NADPH known to be cofactor - also NADH?, possibly rev?) NJ

24. 24-dehydrocholesterol reductase [Precursor]
   FADH2(2-) + desmosterol → cholesterol + FAD  (endoplasmic reticulum)
   Genes: DHCR24 [HGNC:2859]
   Evidence: PMID 17984220, 19520779, 19520780
   Note: lanosterol -> cholesterol pathway FAD known to be cofactor, other details missing NJ

25. Squalene epoxidase, endoplasmic reticular (NADP), EC 1.14.99.7
   dioxygen + H+ + NADPH(4-) + squalene → H2O + NADP(3-) + (S)-2,3-epoxysqualene  (endoplasmic reticulum)
   Genes: SQLE [HGNC:11279]
   Evidence: PMID 1964954

26. lanosterol synthase, EC 5.4.99.7
   (S)-2,3-epoxysqualene → lanosterol  (endoplasmic reticulum)
   Genes: LSS [HGNC:6708]
   Evidence: PMID 17925399, 17925400, 18830876, 18830877
   Note: NCD ER version - NJ

27. Squalene synthase, EC 2.5.1.21
   H+ + NADPH(4-) + 2 2-trans,6-trans-farnesyl diphosphate(3-) → NADP(3-) + 2 diphosphate(3-) + squalene  (endoplasmic reticulum)
   Genes: FDFT1 [HGNC:3629]
   Evidence: PMID 1318747
   Note: This is a lumped reaction: Rxn 1: 2 frdp -> 2 ppi + presqualene diphosphate Rxn 2: presqualene diphosphate + NADPH -> squalene + NADP NCD ER version - NJ

28. 24-dehydrocholesterol reductase [Precursor]
   zymosterol + FADH2(2-) → FAD + 5alpha-cholest-8-en-3beta-ol  (endoplasmic reticulum)
   Genes: DHCR24 [HGNC:2859]
   Evidence: PMID 17984220, 19520779, 19520780
   Note: lanosterol -> cholesterol pathway FAD known to be cofactor, other details missing NJ

29. 3-beta-hydroxysteroid-delta(8),delta(7)-isomerase, EC 5.3.3.5
   zymosterol → 5alpha-cholesta-7,24-dien-3beta-ol  (endoplasmic reticulum)
   Genes: EBP [HGNC:3133]
   Evidence: PMID 10391219
   Note: involved in lanosterol -> cholesterol pathway NJ

Genes: ACAT2, TM7SF2, NSDHL, HSD17B4, MSMO1, DHCR24, CYP7A1, DHCR7, GGPS1, FDPS, EBP, HMGCLL1, HMGCL, IDI2, IDI1, LSS, SC5D, SQLE, FDFT1, HMGCS1, CYP51A1

Subsystem: Cholesterol metabolism